MEint10152 (celawson87/reverseEcology): Starch and sucrose metabolism
Organism: an organism or community that the file does not name
6 reactions and 3 genes.
The model file names no subsystems; reactions are grouped by the subsystem or pathway that their identifiers have in BiGG, VMH, KEGG or MetaCyc, so a group may be only a fragment of its pathway.

1. Maltose alpha-D-glucosylmutase (rxn01134_c), EC 5.4.99.16
   Maltose <-> TRHL  (cytosol)
   Genes: MEint10152_CDS_3289

2. Amylomaltase (maltotriose) (rxn08126_c), EC 2.4.1.25, 2.4.1.8, 3.2.1.20
   Amylotriose + Maltose <-> Maltotetraose + D-Glucose  (cytosol)
   Genes: MEint10152_CDS_3983

3. Amylomaltase (maltotetraose) (rxn08127_c), EC 2.4.1.25, 2.4.1.8, 3.2.1.20
   Maltose + Maltotetraose <-> D-Glucose + Maltopentaose  (cytosol)
   Genes: MEint10152_CDS_3983

4. Amylomaltase (maltopentaose) (rxn08128_c), EC 2.4.1.25, 2.4.1.8, 3.2.1.20
   Maltose + Maltopentaose <-> D-Glucose + Maltohexaose  (cytosol)
   Genes: MEint10152_CDS_3983

5. 1,4-beta-D-Glucan glucohydrolase (rxn00222_c), EC 3.2.1.21, 3.2.1.74
   H2O + CELB -> 2 D-Glucose  (cytosol)
   Genes: MEint10152_CDS_4015

6. beta-D-Glucoside glucohydrolase (rxn00020_c), EC 3.2.1.21
   CELB + H2O -> 2 beta-D-Glucose  (cytosol)
   Genes: MEint10152_CDS_4015

Genes: MEint10152_CDS_3289, MEint10152_CDS_3983, MEint10152_CDS_4015